A KEGG organism pathway
Organism: Altererythrobacter sp. N1 (Prokaryotes > Bacteria > Alphaproteobacteria > Altererythrobacter)
Genes are placed on KEGG's reference pathway by orthology. The organism may not use every step.
Only part of this genome's gene assignments is listed here.

[Genes]
* petA (LBX01_05955): ubiquinol-cytochrome c reductase iron-sulfur subunit [K00411; EC 7.1.1.8]

The pathway described above: Efferocytosis - Altererythrobacter sp. N1
KEGG pathway altn04148
Class: Cellular Processes > Transport and catabolism
